model_without_propensities (StochSS/GillesPy2): Glyoxylate and dicarboxylate metabolism
Organism: Synechocystis sp. PCC 6803
5 reactions and 8 genes.
The model file names no subsystems; reactions are grouped by the subsystem or pathway that their identifiers have in BiGG, VMH, KEGG or MetaCyc, so a group may be only a fragment of its pathway.

reaction | equation | compartment | EC | gene rule | PMID
DDPGA: 2-dehydro-3-deoxy-phosphogluconate aldolase | 4-Hydroxy-2-oxoglutarate ⇌ Glyoxylate + Pyruvate | cytosplasm | 4.1.3.16, 4.1.3.42 | sll0107 | -
SPT_syn: serine-glyoxilate aminotransferase | Glyoxylate + L-Serine ⇌ Glycine + Hydroxypyruvate | cytosplasm | 2.6.1.45 | sll1559 | -
GLXO3r: glyoxylate dehydrogenase | Glyoxylate + H2O + O2 ⇌ Hydrogen peroxide + H+ + Oxalate | cytosplasm | 1.2.3.5 | sll1556 | -
GLYCTO1: Glycolate oxidase | Glycolate + O2 → Glyoxylate + Hydrogen peroxide | cytosplasm | 1.1.3.15 | (sll0404 or Slr0806) and sll1189 and sll1831 | -
FDH6pp: Formate Dehydrogenase (ferrocytochrome c6) (periplasm) | 2 Ferricytochrome c6 [periplasm] + Formate [cytosplasm] → CO2 [cytosplasm] + 2 Ferrocytochrome c6 [periplasm] + H+ [cytosplasm] | several | - | sll1359 | -